Pentose and glucuronate interconversions in Helicobacter pylori (strain B8)
Subsystem of Path2Models BMID000000141404, a genome-scale metabolic model of Helicobacter pylori (strain B8). It holds 3 reactions and 2 genes.
The model assigns no subsystems; reactions are grouped by the KEGG pathway of their KEGG reaction, so a group may be only a fragment of its pathway. Arrows are two-way because the pipeline did not curate directions.

1. UTP:alpha-D-glucose-1-phosphate uridylyltransferase (MNXR37123_i), EC 2.7.7.9
   H(+) + diphosphate(3-) + UDP-D-glucose(2-) <=> H(+) + UTP (3-) + alpha-D-glucose 1-phosphate(2-)  (intracellular)
   Genes: HPB8_848 or MetaCyc_GJAE_869_MONOMER
   KEGG R00289

2. D-Ribulose-5-phosphate 3-epimerase (MNXR4653_i), EC 5.1.3.1
   D-xylulose 5-phosphate(2-) <=> D-ribulose 5-phosphate(2-)  (intracellular)
   KEGG R01529

3. UDP-glucose:NAD+ 6-oxidoreductase (MNXR24865_i), EC 1.1.1.22
   H2O + UDP-D-glucose(2-) + 2 NAD(+) <=> 3 H(+) + 2 NADH(2-) + UDP-alpha-D-glucuronate(3-)  (intracellular)
   KEGG R00286

Genes: HPB8_848, MetaCyc_GJAE_869_MONOMER